Thiamine metabolism in Thermovirga lienii (strain ATCC BAA-1197 / DSM 17291 / Cas60314)
Subsystem of Path2Models BMID000000141009, a genome-scale metabolic model of Thermovirga lienii (strain ATCC BAA-1197 / DSM 17291 / Cas60314). It holds 12 reactions and 9 genes.
The model assigns no subsystems; reactions are grouped by the KEGG pathway of their KEGG reaction, so a group may be only a fragment of its pathway. Arrows are two-way because the pipeline did not curate directions.

reaction | equation | compartment | EC | gene rule | PMID
ATP:thiamine-diphosphate phosphotransferase | Thiamin triphosphate + ADP ⇌ ATP + Thiamine diphosphate | intracellular | 2.7.4.15, 2.7.6.2 | Tlie_1014 | -
ATP:thiamine diphosphotransferase | H(+) + AMP + Thiamine diphosphate ⇌ ATP + Thiamine | intracellular | 2.7.6.2 | Tlie_1014 | -
Thiamin-triphosphate phosphohydrolase | Thiamin triphosphate + H2O ⇌ H(+) + Thiamine diphosphate + phosphate | intracellular | 3.6.1.28 | Tlie_1014 | -
ATP:thiamin-phosphate phosphotransferase | ATP + thiamine(1+) monophosphate(2-) ⇌ ADP + Thiamine diphosphate | intracellular | 2.7.4.16 | - | -
L-cysteine:[ThiI] sulfurtransferase | L-cysteine zwitterion + [Enzyme]-cysteine ⇌ L-alanine zwitterion + [Enzyme]-S-sulfanylcysteine | intracellular | 2.8.1.7 | Tlie_0517 | -
ATP:4-amino-2-methyl-5-phosphomethylpyrimidine phosphotransferase | 2-Methyl-4-amino-5-hydroxymethylpyrimidine diphosphate + ADP ⇌ ATP + 4-amino-2-methyl-5-phosphonatomethylpyrimidine(2-) | intracellular | 2.7.4.7 | Tlie_0173 or MetaCyc_GH7T_173_MONOMER | -
ATP:4-amino-5-hydroxymethyl-2-methylpyrimidine 5-phosphotransferase | H(+) + ADP + 4-amino-2-methyl-5-phosphonatomethylpyrimidine(2-) ⇌ ATP + 4-amino-5-hydroxymethyl-2-methylpyrimidine | intracellular | 2.7.1.49 | Tlie_0173 or MetaCyc_GH7T_173_MONOMER | -
R03472 | 4-amino-5-hydroxymethyl-2-methylpyrimidine ⇌ 5-amino-1-(5-phosphonato-D-ribosyl)imidazol-3-ium | intracellular | - | Tlie_1850 | -
2-methyl-4-amino-5-hydroxymethylpyrimidine-diphosphate:4-methyl-5-(2-phosphoethyl)-thiazole 2-methyl-4-aminopyridine-5-methenyltransferase | H(+) + 2-Methyl-4-amino-5-hydroxymethylpyrimidine diphosphate + 4-methyl-5-(2-phosphonatooxyethyl)thiazole(2-) ⇌ diphosphate(3-) + thiamine(1+) monophosphate(2-) | intracellular | 2.5.1.3 | Tlie_0172 or MetaCyc_GH7T_172_MONOMER | -
1-Deoxy-D-xylulose-5-phosphate pyruvate-lyase (carboxylating) | H(+) + pyruvate + D-glyceraldehyde 3-phosphate ⇌ CO(2) + 1-deoxy-D-xylulose 5-phosphate(2-) | intracellular | 2.2.1.7 | Tlie_1010 or MetaCyc_GH7T_1045_MONOMER | -
ATP:4-methyl-5-(2-hydroxyethyl)-thiazole 2-phosphotransferase | H(+) + ADP + 4-methyl-5-(2-phosphonatooxyethyl)thiazole(2-) ⇌ ATP + 5-(2-hydroxyethyl)-4-methylthiazole | intracellular | 2.7.1.50 | MetaCyc_GH7T_172_MONOMER | -
2-(2-carboxy-4-methylthiazol-5-yl)ethyl phosphate isomerase | 2-(2-carboxy-4-methylthiazol-5-yl)ethyl phosphate ⇌ (R,Z)- 2-(2-carboxy-4-methylthiazol-5(2H)-ylidene)ethyl phosphate | intracellular | 5.3.99.10 | MetaCyc_GH7T_172_MONOMER | -

Genes: Tlie_1014, Tlie_0517, Tlie_1850, Tlie_0173, MetaCyc_GH7T_173_MONOMER, Tlie_0172, MetaCyc_GH7T_172_MONOMER, Tlie_1010, MetaCyc_GH7T_1045_MONOMER